One subsystem of Bacteroides thetaiotaomicron VPI-5482 (ModelSEED/ProjectNotebooks), a genome-scale metabolic model of Bacteroides thetaiotaomicron: 9 reactions and 7 genes.
The model file names no subsystems; reactions are grouped by the subsystem or pathway that their identifiers have in BiGG, VMH, KEGG or MetaCyc, so a group may be only a fragment of its pathway.

1. O-acetylhomoserine (thiol)-lyase, EC 2.5.1.49
   O-Acetyl-L-homoserine + H2S <=> Homocysteine + H+ + Acetate  (cytosol)
   Genes: BT_1923 and BT_2387

2. cystathionine b-lyase, EC 4.4.1.8
   Cystathionine + H2O <=> NH3 + Pyruvate + Homocysteine  (cytosol)
   Genes: BT_1398

3. homocysteine S-methyltransferase, EC 2.1.1, 2.1.1.10
   S-Adenosyl-L-methionine + Homocysteine <=> L-Methionine + S-Adenosyl-homocysteine + H+  (cytosol)
   Genes: BT_0180

4. methionine adenosyltransferase, EC 2.5.1.6
   L-Methionine + H2O + ATP <=> S-Adenosyl-L-methionine + PPi + Phosphate  (cytosol)
   Genes: BT_3219

5. methionine oxidation (spontaneous)
   L-Methionine + H2O2 <=> H2O + L-Methionine Sulfoxide  (cytosol)

6. L-methionine-S-oxide reductase, EC 1.8.4.13, 1.8.4.14
   trdrd + L-Methionine Sulfoxide <=> L-Methionine + trdox + H2O  (cytosol)
   Genes: BT_2499

7. O-succinylhomoserine lyase (H2S), irreversible, EC 2.5.1.-, 2.5.1.48
   O-Succinyl-L-homoserine + H2S <=> Homocysteine + Succinate + H+  (cytosol)
   Genes: BT_1923 and BT_2387

8. O-succinylhomoserine lyase (L-cysteine), EC 2.5.1.48
   Cystathionine + Succinate + H+ <=> O-Succinyl-L-homoserine + L-Cysteine  (cytosol)
   Genes: BT_1923 and BT_2387

9. homoserine O-succinyltransferase, EC 2.3.1.46
   Succinyl-CoA + L-Homoserine <=> O-Succinyl-L-homoserine + CoA  (cytosol)
   Genes: BT_2413

Genes: BT_1923, BT_2387, BT_1398, BT_0180, BT_2413, BT_3219, BT_2499

Subsystem: Methionine Metabolism